fatty acid biosynthesis initiation I in an organism or community that the file does not name
Subsystem of myb71 (jotech/gapseq), a genome-scale metabolic model of an organism or community that the file does not name. It holds 13 reactions and 17 genes.

1. Acetyl-CoA carbon-dioxide ligase (rxn05321_c0), EC 2.1.3.15
   Acetyl-CoA + carboxybiotin → Malonyl-CoA + BIOT  (cytosol)
   Genes: MYb71_1_2523 and MYb71_1_2650

2. Malonyl-CoA:[acyl-carrier-protein] S-malonyltransferase (rxn05465_c0), EC 2.3.1.85, 2.3.1.86
   Malonyl-CoA + ACP → CoA + Malonyl-acyl-carrierprotein-  (cytosol)
   Genes: MYb71_1_1340 or MYb71_1_309 or MYb71_1_506 or MYb71_1_622 or MYb71_1_947 or MYb71_2_1190 or MYb71_2_772 or MYb71_3_230

3. Octanoyl-[acyl-carrier protein]:malonyl-[acyl-carrier-protein] C-acyltransferase (decarboxylating) (rxn05343_c0), EC 2.3.1.179, 2.3.1.41
   H+ + Octanoyl-ACP + Malonyl-acyl-carrierprotein- → CO2 + 3-oxodecanoyl-acp + ACP  (cytosol)
   Genes: MYb71_1_1068 or MYb71_1_1340 or MYb71_1_2722 or MYb71_1_309 or MYb71_1_509 or MYb71_1_622 or MYb71_1_866 or MYb71_1_947 or MYb71_2_1190 or MYb71_2_1919 or MYb71_2_63 or MYb71_2_772 or MYb71_3_230

4. acetyl-CoA:[acyl-carrier-protein] S-acetyltransferase (rxn05349_c0), EC 2.3.1.85, 2.3.1.86
   Acetyl-CoA + ACP ⇌ CoA + Acetyl-ACP  (cytosol)
   Genes: MYb71_1_1340 or MYb71_1_309 or MYb71_1_622 or MYb71_1_866 or MYb71_1_947 or MYb71_2_1190 or MYb71_2_1919 or MYb71_2_772 or MYb71_3_230

5. Acyl-[acyl-carrier-protein]:malonyl-[acyl-carrier-protein] C-acyltransferase (decarboxylating) (rxn05347_c0), EC 2.3.1.179, 2.3.1.41
   H+ + Malonyl-acyl-carrierprotein- + Acetyl-ACP → CO2 + Acetoacetyl-ACP + ACP  (cytosol)
   Genes: MYb71_1_1068 or MYb71_1_1340 or MYb71_1_2722 or MYb71_1_309 or MYb71_1_509 or MYb71_1_622 or MYb71_1_866 or MYb71_1_947 or MYb71_2_1190 or MYb71_2_1919 or MYb71_2_63 or MYb71_2_772 or MYb71_3_230

6. Tetradecanoyl-[acyl-carrier protein]:malonyl-[acyl-carrier-protein] C-acyltransferase (decarboxylating) (rxn05344_c0), EC 2.3.1.179, 2.3.1.41
   H+ + Myristoyl-ACP + Malonyl-acyl-carrierprotein- → CO2 + 3-oxohexadecanoyl-acp + ACP  (cytosol)
   Genes: MYb71_1_1068 or MYb71_1_1340 or MYb71_1_2722 or MYb71_1_309 or MYb71_1_509 or MYb71_1_622 or MYb71_1_866 or MYb71_1_947 or MYb71_2_1190 or MYb71_2_1919 or MYb71_2_63 or MYb71_2_772 or MYb71_3_230

7. dodecanoyl-[acyl-carrier-protein]:malonyl-[acyl-carrier-protein] C-acyltransferase (decarboxylating) (rxn05345_c0), EC 2.3.1.179, 2.3.1.41
   H+ + Dodecanoyl-ACP + Malonyl-acyl-carrierprotein- → CO2 + 3-oxotetradecanoyl-acp + ACP  (cytosol)
   Genes: MYb71_1_1068 or MYb71_1_1340 or MYb71_1_2722 or MYb71_1_309 or MYb71_1_509 or MYb71_1_622 or MYb71_1_866 or MYb71_1_947 or MYb71_2_1190 or MYb71_2_1919 or MYb71_2_63 or MYb71_2_772 or MYb71_3_230

8. butyryl-[acyl-carrier protein]:malonyl-[acyl-carrier-protein] C-acyltransferase (decarboxylating) (rxn05346_c0), EC 2.3.1.179, 2.3.1.41
   H+ + Butyryl-ACP + Malonyl-acyl-carrierprotein- → CO2 + 3-Oxohexanoyl-[acp] + ACP  (cytosol)
   Genes: MYb71_1_1068 or MYb71_1_1340 or MYb71_1_2722 or MYb71_1_309 or MYb71_1_509 or MYb71_1_622 or MYb71_1_866 or MYb71_1_947 or MYb71_2_1190 or MYb71_2_1919 or MYb71_2_63 or MYb71_2_772 or MYb71_3_230

9. Decanoyl-[acyl-carrier protein]:malonyl-[acyl-carrier-protein] C-acyltransferase (decarboxylating) (rxn05348_c0), EC 2.3.1.179, 2.3.1.41
   H+ + Decanoyl-ACP + Malonyl-acyl-carrierprotein- → CO2 + 3-oxododecanoyl-acp + ACP  (cytosol)
   Genes: MYb71_1_1068 or MYb71_1_1340 or MYb71_1_2722 or MYb71_1_309 or MYb71_1_509 or MYb71_1_622 or MYb71_1_866 or MYb71_1_947 or MYb71_2_1190 or MYb71_2_1919 or MYb71_2_63 or MYb71_2_772 or MYb71_3_230

10. hexanoyl-[acyl-carrier protein]:malonyl-[acyl-carrier-protein] C-acyltransferase (decarboxylating) (rxn05350_c0), EC 2.3.1.179, 2.3.1.41
   H+ + Hexanoyl-ACP + Malonyl-acyl-carrierprotein- → CO2 + 3-oxooctanoyl-acp + ACP  (cytosol)
   Genes: MYb71_1_1068 or MYb71_1_1340 or MYb71_1_2722 or MYb71_1_309 or MYb71_1_509 or MYb71_1_622 or MYb71_1_866 or MYb71_1_947 or MYb71_2_1190 or MYb71_2_1919 or MYb71_2_63 or MYb71_2_772 or MYb71_3_230

11. beta-ketoacyl-ACP synthase (2) (rxn08766_c0), EC 2.3.1.180
   H+ + Acetyl-CoA + Malonyl-acyl-carrierprotein- → CO2 + CoA + Acetoacetyl-ACP  (cytosol)
   Genes: MYb71_1_866 or MYb71_2_1919

12. Acetyl-CoA:carbon-dioxide ligase (ADP-forming) (rxn06673_c0), EC 2.1.3.15
   Acetyl-CoA + Carboxybiotin-carboxyl-carrier protein → Malonyl-CoA + Holo-[carboxylase]  (cytosol)
   Genes: MYb71_1_2523 and MYb71_1_2650

13. dTDP-4-amino-4,6-dideoxy-D-glucose acetyltransferase (rxn11409_c0), EC 4.6.1.12
   Acetyl-CoA + dTDP-4-amino-4,6-dideoxy-D-galactose → H+ + CoA + dTDP-4-acetamido-4,6-dideoxy-D-galactose  (cytosol)
   Genes: MYb71_1_1448 or MYb71_1_506

Genes: MYb71_1_2523, MYb71_1_2650, MYb71_1_1068, MYb71_1_1340, MYb71_1_2722, MYb71_1_309, MYb71_1_509, MYb71_1_622, MYb71_1_866, MYb71_1_947, MYb71_2_1190, MYb71_2_1919, MYb71_2_63, MYb71_2_772, MYb71_3_230, MYb71_1_506, MYb71_1_1448